Trehalose Biosynthesis in Escherichia coli str. K-12 substr. W3110
Subsystem of Escherichia_coli_W3110_SEED_model (yw595/SEED), a genome-scale metabolic model of Escherichia coli str. K-12 substr. W3110. It holds 3 reactions and 3 genes.

1. UDPglucose:D-glucose-6-phosphate 1-alpha-D-glucosyltransferase, EC 2.4.1.15
   UDP-glucose + D-glucose-6-phosphate ⇌ UDP + Trehalose 6-phosphate  (cytosol)
   Genes: peg.1851

2. Trehalose-6-phosphate phosphohydrolase, EC 3.1.3.12
   H2O + Trehalose 6-phosphate → Phosphate + H+ + TRHL  (cytosol)
   Genes: peg.1852

3. alpha,alpha-Trehalose:orthophosphate beta-D-glucosyltransferase, EC 2.4.1.64
   Phosphate + H+ + TRHL ⇌ D-Glucose + beta-D-Glucose 1-phosphate  (cytosol)
   Genes: peg.1278

Genes: peg.1851, peg.1278, peg.1852